Valine, leucine and isoleucine degradation in an organism or community that the file does not name
Subsystem of AAA028I14 (joshamilton/Hamilton_acI_2017), a genome-scale metabolic model of an organism or community that the file does not name. It holds 7 reactions and 4 genes.
The model file names no subsystems; reactions are grouped by the subsystem or pathway that their identifiers have in BiGG, VMH, KEGG or MetaCyc, so a group may be only a fragment of its pathway.

reaction | equation | compartment | EC | gene rule | PMID
(S)-3-Hydroxyisobutyryl-CoA hydro-lyase | Methacrylyl-CoA <-> (S)-3-Hydroxyisobutyryl-CoA | cytosol | 4.2.1.17 | AAA028I14_CDS_1266 or AAA028I14_CDS_1290 | -
(2S,3S)-3-hydroxy-2-methylbutanoyl-CoA:NAD+ oxidoreductase | 2-methyl-3-hydroxy-butyryl-CoA <-> 2-Methylacetoacetyl-CoA | cytosol | 1.1.1.178, 1.1.1.35 | unknown gene and AAA028I14_CDS_1290 | -
Propanoyl-CoA:acetyl-CoA C-acyltransferase | Propionyl-CoA <-> 2-Methylacetoacetyl-CoA | cytosol | 2.3.1.16, 2.3.1.9 | AAA028I14_CDS_1289 | -
3-methylbutanoyl-CoA:enzyme N6-(dihydrolipoyl)lysine | Dihydrolipoamide + Isovaleryl-CoA <-> S-(3-Methylbutanoyl)-dihydrolipoamide-E | cytosol | 2.3.1.168 | AAA028I14_CDS_1251 | -
(S)-2-methylbutanoyl-CoA:enzyme N6-(dihydrolipoyl)lysine | Dihydrolipoamide + 2-Methylbutyryl-CoA <-> S-(2-Methylbutanoyl)-dihydrolipoamide-E | cytosol | 2.3.1.168 | AAA028I14_CDS_1251 | -
(2S,3S)-3-Hydroxy-2-methylbutanoyl-CoA hydro-liase | 2-methyl-3-hydroxy-butyryl-CoA <-> Tiglyl-CoA | cytosol | 4.2.1.17 | AAA028I14_CDS_1266 or AAA028I14_CDS_1290 | -
2-methylpropanoyl-CoA:enzyme N6-(dihydrolipoyl)lysine | Dihydrolipoamide + Isobutyryl-CoA <-> S-(2-Methylpropionyl)-dihydrolipoamide | cytosol | 2.3.1.168 | AAA028I14_CDS_1251 | -